Glycerophospholipid metabolism in Aggregatibacter aphrophilus NJ8700 (part 1 of 2)
Subsystem of AGORA 1.03 Aggregatibacter aphrophilus NJ8700, a genome-scale metabolic model of Aggregatibacter aphrophilus NJ8700. It holds 178 reactions and 22 genes.

reaction | equation | compartment | EC | gene rule | PMID
14-methyl-hexa-decanoyl-ACP[acyl-carrier-protein] transferase | 14-methyl-hexa-decanoyl-ACP + Coenzyme A <=> acyl carrier protein + fa12coa,Anteiso-C17:0 CoA Anteisoheptadecanoyl-CoA | cytosol | - | g.2675.peg.749 | -
2-methylbutanoyl-CoA[acyl-carrier-protein] transferase | 2-methylbutanoyl-CoA(4-) + acyl carrier protein <=> 2-methylbutanoyl-ACP,2-methylbutyryl-ACP + Coenzyme A | cytosol | - | g.2675.peg.749 | -
12-methyl-tetra-decanoyl-ACP[acyl-carrier-protein] transferase | 12-methyl-tetra-decanoyl-ACP + Coenzyme A <=> acyl carrier protein + fa4coa,Anteiso-C15:0 CoA Anteisopentadecanoyl-CoA | cytosol | - | g.2675.peg.749 | -
2-methylpropionyl-CoA[acyl-carrier-protein] transferase | acyl carrier protein + isobutyryl-CoA(4-) <=> 2-methylpropionyl-ACP,isobutyryl-ACP + Coenzyme A | cytosol | - | g.2675.peg.749 | -
14-methyl-pentadecanoyl-ACP[acyl-carrier-protein] transferase | 14-methyl-pentadecanoyl-ACP + Coenzyme A <=> acyl carrier protein + fa6coa,Iso-C16:0 CoA Isohexadecanoyl-CoA | cytosol | - | g.2675.peg.749 | -
15-methyl-hexa-decanoyl-ACP[acyl-carrier-protein] transferase | 15-methyl-hexa-decanoyl-ACP + Coenzyme A <=> acyl carrier protein + fa11coa, Iso-C17:0 CoA Isoheptadecanoyl-CoA | cytosol | - | g.2675.peg.749 | -
13-methyl-tetra-decanoyl-ACP[acyl-carrier-protein] transferase | 13-methyl-tetra-decanoyl-ACP + Coenzyme A <=> acyl carrier protein + fa3coa,Iso-C15:0 CoA Isopentadecanoyl-CoA | cytosol | - | g.2675.peg.749 | -
12-methyl-tridecanoyl-ACP[acyl-carrier-protein] transferase | 12-methyl-tridecanoyl-ACP + Coenzyme A <=> acyl carrier protein + fa1coa,Iso-C14:0 CoA Isotetradecanoyl-CoA | cytosol | - | g.2675.peg.749 | -
3-methylbutanoyl-CoA[acyl-carrier-protein] transferase | acyl carrier protein + Isovaleryl-CoA <=> 3-methylbutanoyl-ACP,isovaleryl-ACP + Coenzyme A | cytosol | - | g.2675.peg.749 | -
hexadecanoyl-ACP[acyl-carrier-protein] transferase | Coenzyme A + Palmitoyl-ACP (n-C16:0ACP) <=> acyl carrier protein + Palmitoyl-CoA (n-C16:0CoA) | cytosol | - | g.2675.peg.749 | -
stearyl-ACP[acyl-carrier-protein] transferase | Coenzyme A + Octadecanoyl-ACP (n-C18:0ACP) <=> acyl carrier protein + Stearoyl-CoA (n-C18:0CoA) | cytosol | - | g.2675.peg.749 | -
tetradecanoyl-ACP[acyl-carrier-protein] transferase | Coenzyme A + Myristoyl-ACP (n-C14:0ACP) <=> acyl carrier protein + Tetradecanoyl-CoA (n-C14:0CoA) | cytosol | - | g.2675.peg.749 | -
myristoyl-1-acylglycerol-3-phosphate O-acyltransferase | 1-tetradecanoyl-sn-glycerol 3-phosphate + Tetradecanoyl-CoA (n-C14:0CoA) => Coenzyme A + 1,2-ditetradecanoyl-sn-glycerol 3-phosphate | cytosol | - | g.2675.peg.285 or g.2675.peg.812 | -
CDP-diacylglycerol synthetase (n-C14:0) | CTP + proton + 1,2-ditetradecanoyl-sn-glycerol 3-phosphate => CDP-1,2-ditetradecanoylglycerol + Diphosphate | cytosol | 2.7.7.41 | g.2675.peg.598 or g.2675.peg.313 | -
Phosphatidylglycerol synthase (n-C14:0) | CDP-1,2-ditetradecanoylglycerol + Glycerol 3-phosphate => CMP + proton + Phosphatidylglycerophosphate (ditetradecanoyl, n-C14:0) | cytosol | - | g.2675.peg.131 or g.2675.peg.2192 | -
phosphatidylglycerol phosphate phosphatase (n-C14:0) | Water + Phosphatidylglycerophosphate (ditetradecanoyl, n-C14:0) => Phosphatidylglycerol (ditetradecanoyl, n-C14:0) + hydrogenphosphate | cytosol | - | g.2675.peg.1291 or g.2675.peg.1602 | -
myristoyl-cardiolipin synthase | 2 Phosphatidylglycerol (ditetradecanoyl, n-C14:0) <=> cardiolipin (tetratetradecanoyl, n-C14:0) + Glycerol | cytosol | - | g.2675.peg.1235 | -
palmitoyl-cardiolipin synthase | 2 Phosphatidylglycerol (dihexadecanoyl, n-C16:0) <=> cardiolipin (tetrahexadecanoyl, n-C16:0) + Glycerol | cytosol | - | g.2675.peg.1235 | -
stearoyl-cardiolipin synthase | 2 Phosphatidylglycerol (dioctadecanoyl, n-C18:0) <=> cardiolipin (tetraoctadecanoyl, n-C18:0) + Glycerol | cytosol | - | g.2675.peg.1235 | -
anteisopentadecanoyl-cardiolipin synthase | 2 Phosphatidylglycerol (12-methyl-tetradecanoyl, anteiso-C15) <=> cardiolipin (12-methyl-tetradecanoyl, anteiso-C15) + Glycerol | cytosol | - | g.2675.peg.1235 | -
anteisoheptadecanoyl-cardiolipin synthase | 2 Phosphatidylglycerol (14-methyl-hexadecanoyl, anteiso-C17) <=> cardiolipin (14-methyl-hexadecanoyl, anteiso-C17) + Glycerol | cytosol | - | g.2675.peg.1235 | -
isotetradecanoyl-cardiolipin synthase | 2 Phosphatidylglycerol (12-methyltridecanoyl, iso-C14) <=> cardiolipin (12-methyl-tridecanoyl, iso-C14) + Glycerol | cytosol | - | g.2675.peg.1235 | -
isopentadecanoyl-cardiolipin synthase | 2 Phosphatidylglycerol (13-methyltetradecanoyl, iso-C15) <=> cardiolipin (13-methyl-tetradecanoyl, iso-C15) + Glycerol | cytosol | - | g.2675.peg.1235 | -
isohexadecanoyl-cardiolipin synthase | 2 Phosphatidylglycerol (14-methylpentadecanoyl, iso-C16) <=> cardiolipin (14-methyl-pentadecanoyl, iso-C16) + Glycerol | cytosol | - | g.2675.peg.1235 | -
isoheptadecanoyl-cardiolipin synthase | 2 Phosphatidylglycerol (15-methyl-hexadecanoyl, iso-C17) <=> cardiolipin (15-methyl-hexadecanoyl, iso-C17) + Glycerol | cytosol | - | g.2675.peg.1235 | -
Glycerol Kinase | ATP + Glycerol => ADP + Glycerol 3-phosphate + proton | cytosol | 2.7.1.30 | g.2675.peg.1974 | -
glycerol-3-phosphate acyltransferase (C12:0) | Dodecanoyl-ACP (n-C12:0ACP) + Glycerol 3-phosphate => 1-acyl-sn-glycerol 3-phosphate(2-) + acyl carrier protein | cytosol | 2.3.1.15 | g.2675.peg.381 or (g.2675.peg.110 and g.2675.peg.1350) | -
1-tetradecanoyl-sn-glycerol 3-phosphate O-acyltransferase (n-C12:0) | 1-acyl-sn-glycerol 3-phosphate(2-) + Dodecanoyl-ACP (n-C12:0ACP) => acyl carrier protein + 1,2-didodecanoyl-sn-glycerol 3-phosphate | cytosol | 2.3.1.51 | g.2675.peg.812 or g.2675.peg.285 | -
CDP-diacylglycerol synthetase (n-C12:0) | CTP + proton + 1,2-didodecanoyl-sn-glycerol 3-phosphate => CDP-1,2-didodecanoylglycerol + Diphosphate | cytosol | 2.7.7.41 | g.2675.peg.598 or g.2675.peg.313 | -
Phosphatidylglycerol synthase (n-C12:0) | CDP-1,2-didodecanoylglycerol + Glycerol 3-phosphate => CMP + proton + Phosphatidylglycerophosphate (didodecanoyl, n-C12:0) | cytosol | 2.7.8.5 | g.2675.peg.2192 or g.2675.peg.131 | -
phosphatidylglycerol phosphate phosphatase (n-C14:0) | Water + Phosphatidylglycerophosphate (didodecanoyl, n-C12:0) => Phosphatidylglycerol (didodecanoyl, n-C12:0) + hydrogenphosphate | cytosol | 3.1.3.27 | g.2675.peg.1291 or g.2675.peg.1602 | -
Phosphatidylserine syntase (n-C12:0) | CDP-1,2-didodecanoylglycerol + L-serine => CMP + proton + phosphatidylserine (didodecanoyl, n-C12:0) | cytosol | 2.7.8.8 | g.2675.peg.702 | -
Phosphatidylserine decarboxylase (n-C12:0) | proton + phosphatidylserine (didodecanoyl, n-C12:0) => carbon dioxide + phosphatidylethanolamine (didodecanoyl, n-C12:0) | cytosol | 4.1.1.65 | g.2675.peg.609 | -
Lysophospholipase L1 (2-acylglycerophosphotidate, n-C12:0) | 1-acyl-sn-glycerol 3-phosphate(2-) + Water => laurate + Glycerol 3-phosphate + proton | cytosol | - | g.2675.peg.478 | -
glycerol-3-phosphate acyltransferase (C14:0) | Glycerol 3-phosphate + Myristoyl-ACP (n-C14:0ACP) => 1-tetradecanoyl-sn-glycerol 3-phosphate + acyl carrier protein | cytosol | 2.3.1.15 | g.2675.peg.381 or (g.2675.peg.110 and g.2675.peg.1350) | -
1-tetradecanoyl-sn-glycerol 3-phosphate O-acyltransferase (n-C14:0) | 1-tetradecanoyl-sn-glycerol 3-phosphate + Myristoyl-ACP (n-C14:0ACP) => acyl carrier protein + 1,2-ditetradecanoyl-sn-glycerol 3-phosphate | cytosol | 2.3.1.51 | g.2675.peg.285 or g.2675.peg.812 | -
Lysophospholipase L1 (2-acylglycerophosphotidate, n-C14:0) | 1-tetradecanoyl-sn-glycerol 3-phosphate + Water => Glycerol 3-phosphate + proton + tetradecanoate (n-C14:0) | cytosol | - | g.2675.peg.478 | -
glycerol-3-phosphate acyltransferase (C14:1) | Glycerol 3-phosphate + cis-tetradec-7-enoyl-[acyl-carrier protein] (n-C14:1) => 1-tetradec-7-enoyl-sn-glycerol 3-phosphate + acyl carrier protein | cytosol | 2.3.1.15 | g.2675.peg.381 or (g.2675.peg.110 and g.2675.peg.1350) | -
1-tetradec-7-enoyl-sn-glycerol 3-phosphate O-acyltransferase (n-C14:1) | 1-tetradec-7-enoyl-sn-glycerol 3-phosphate + cis-tetradec-7-enoyl-[acyl-carrier protein] (n-C14:1) => acyl carrier protein + 1,2-ditetradec-7-enoyl-sn-glycerol 3-phosphate | cytosol | 2.3.1.51 | g.2675.peg.285 or g.2675.peg.812 | -
CDP-diacylglycerol synthetase (n-C14:1) | CTP + proton + 1,2-ditetradec-7-enoyl-sn-glycerol 3-phosphate => CDP-1,2-ditetradec-7-enoylglycerol + Diphosphate | cytosol | 2.7.7.41 | g.2675.peg.598 or g.2675.peg.313 | -
Phosphatidylglycerol synthase (n-C14:1) | CDP-1,2-ditetradec-7-enoylglycerol + Glycerol 3-phosphate => CMP + proton + Phosphatidylglycerophosphate (ditetradec-7-enoyl, n-C14:1) | cytosol | - | g.2675.peg.2192 or g.2675.peg.131 | -
phosphatidylglycerol phosphate phosphatase (n-C14:1) | Water + Phosphatidylglycerophosphate (ditetradec-7-enoyl, n-C14:1) => Phosphatidylglycerol (ditetradec-7-enoyl, n-C14:1) + hydrogenphosphate | cytosol | - | g.2675.peg.1291 or g.2675.peg.1602 | -
Phosphatidylserine syntase (n-C14:1) | CDP-1,2-ditetradec-7-enoylglycerol + L-serine => CMP + proton + phosphatidylserine (ditetradec-7-enoyl, n-C14:1) | cytosol | - | g.2675.peg.702 | -
Phosphatidylserine decarboxylase (n-C14:1) | proton + phosphatidylserine (ditetradec-7-enoyl, n-C14:1) => carbon dioxide + phosphatidylethanolamine (ditetradec-7-enoyl, n-C14:1) | cytosol | - | g.2675.peg.609 | -
Lysophospholipase L1 (2-acylglycerophosphotidate, n-C14:1) | 1-tetradec-7-enoyl-sn-glycerol 3-phosphate + Water => Glycerol 3-phosphate + proton + tetradecenoate (n-C14:1) | cytosol | - | g.2675.peg.478 | -
glycerol-3-phosphate acyltransferase (C16:0) | Glycerol 3-phosphate + Palmitoyl-ACP (n-C16:0ACP) => 1-hexadecanoyl-sn-glycerol 3-phosphate + acyl carrier protein | cytosol | 2.3.1.15 | g.2675.peg.381 or (g.2675.peg.1350 and g.2675.peg.110) | -
palmitoyl-1-acylglycerol-3-phosphate O-acyltransferase | 1-hexadecanoyl-sn-glycerol 3-phosphate + Palmitoyl-CoA (n-C16:0CoA) => Coenzyme A + 1,2-dihexadecanoyl-sn-glycerol 3-phosphate | cytosol | - | g.2675.peg.285 or g.2675.peg.812 | -
CDP-diacylglycerol synthetase (n-C16:0) | CTP + proton + 1,2-dihexadecanoyl-sn-glycerol 3-phosphate => CDP-1,2-dihexadecanoylglycerol + Diphosphate | cytosol | 2.7.7.41 | g.2675.peg.598 or g.2675.peg.313 | -
Phosphatidylglycerol synthase (n-C16:0) | CDP-1,2-dihexadecanoylglycerol + Glycerol 3-phosphate => CMP + proton + Phosphatidylglycerophosphate (dihexadecanoyl, n-C16:0) | cytosol | 2.7.8.5 | g.2675.peg.131 or g.2675.peg.2192 | -
phosphatidylglycerol phosphate phosphatase (n-C16:0) | Water + Phosphatidylglycerophosphate (dihexadecanoyl, n-C16:0) => Phosphatidylglycerol (dihexadecanoyl, n-C16:0) + hydrogenphosphate | cytosol | 3.1.3.27 | g.2675.peg.1291 or g.2675.peg.1602 | -
Phosphatidylserine syntase (n-C16:0) | CDP-1,2-dihexadecanoylglycerol + L-serine => CMP + proton + phosphatidylserine (dihexadecanoyl, n-C16:0) | cytosol | 2.7.8.8 | g.2675.peg.702 | -
Phosphatidylserine decarboxylase (n-C16:0) | proton + phosphatidylserine (dihexadecanoyl, n-C16:0) => carbon dioxide + phosphatidylethanolamine (dihexadecanoyl, n-C16:0) | cytosol | 4.1.1.65 | g.2675.peg.609 | -
1-hexadecanoyl-sn-glycerol 3-phosphate O-acyltransferase (n-C16:0) | 1-hexadecanoyl-sn-glycerol 3-phosphate + Palmitoyl-ACP (n-C16:0ACP) => acyl carrier protein + 1,2-dihexadecanoyl-sn-glycerol 3-phosphate | cytosol | 2.3.1.51 | g.2675.peg.812 or g.2675.peg.285 | -
Lysophospholipase L1 (2-acylglycerophosphotidate, n-C16:0) | 1-hexadecanoyl-sn-glycerol 3-phosphate + Water => Glycerol 3-phosphate + proton + Hexadecanoate (n-C16:0) | cytosol | - | g.2675.peg.478 | -
glycerol-3-phosphate acyltransferase (C16:1) | Glycerol 3-phosphate + cis-hexadec-9-enoyl-[acyl-carrier protein] (n-C16:1) => 1-hexadec-9-enoyl-sn-glycerol 3-phosphate + acyl carrier protein | cytosol | 2.3.1.15 | g.2675.peg.381 or (g.2675.peg.110 and g.2675.peg.1350) | -
1-hexadec-7-enoyl-sn-glycerol 3-phosphate O-acyltransferase (n-C16:1) | 1-hexadec-9-enoyl-sn-glycerol 3-phosphate + cis-hexadec-9-enoyl-[acyl-carrier protein] (n-C16:1) => acyl carrier protein + 1,2-dihexadec-9-enoyl-sn-glycerol 3-phosphate | cytosol | 2.3.1.51 | g.2675.peg.812 or g.2675.peg.285 | -
CDP-diacylglycerol synthetase (n-C16:1) | CTP + proton + 1,2-dihexadec-9-enoyl-sn-glycerol 3-phosphate => CDP-1,2-dihexadec-9-enoylglycerol + Diphosphate | cytosol | 2.7.7.41 | g.2675.peg.598 or g.2675.peg.313 | -
Phosphatidylglycerol synthase (n-C16:1) | CDP-1,2-dihexadec-9-enoylglycerol + Glycerol 3-phosphate => CMP + proton + Phosphatidylglycerophosphate (dihexadec-9-enoyl, n-C16:1) | cytosol | 2.7.8.5 | g.2675.peg.131 or g.2675.peg.2192 | -
phosphatidylglycerol phosphate phosphatase (n-C16:1) | Water + Phosphatidylglycerophosphate (dihexadec-9-enoyl, n-C16:1) => Phosphatidylglycerol (dihexadec-9-enoyl, n-C16:1) + hydrogenphosphate | cytosol | 3.1.3.27 | g.2675.peg.1291 or g.2675.peg.1602 | -
Phosphatidylserine syntase (n-C16:1) | CDP-1,2-dihexadec-9-enoylglycerol + L-serine => CMP + proton + phosphatidylserine (dihexadec-9-enoyl, n-C16:1) | cytosol | 2.7.8.8 | g.2675.peg.702 | -
Phosphatidylserine decarboxylase (n-C16:1) | proton + phosphatidylserine (dihexadec-9-enoyl, n-C16:1) => carbon dioxide + phosphatidylethanolamine (dihexadec-9enoyl, n-C16:1) | cytosol | 4.1.1.65 | g.2675.peg.609 | -
Lysophospholipase L1 (2-acylglycerophosphotidate, n-C16:1) | 1-hexadec-9-enoyl-sn-glycerol 3-phosphate + Water => Glycerol 3-phosphate + proton + Hexadecenoate (n-C16:1) | cytosol | - | g.2675.peg.478 | -
glycerol-3-phosphate acyltransferase (C18:0) | Glycerol 3-phosphate + Octadecanoyl-ACP (n-C18:0ACP) => 1-octadecanoyl-sn-glycerol 3-phosphate + acyl carrier protein | cytosol | 2.3.1.15 | g.2675.peg.381 or (g.2675.peg.110 and g.2675.peg.1350) | -
stearoyl-1-acylglycerol-3-phosphate O-acyltransferase | 1-octadecanoyl-sn-glycerol 3-phosphate + Stearoyl-CoA (n-C18:0CoA) => Coenzyme A + 1,2-dioctadecanoyl-sn-glycerol 3-phosphate | cytosol | - | g.2675.peg.812 or g.2675.peg.285 | -
CDP-diacylglycerol synthetase (n-C18:0) | CTP + proton + 1,2-dioctadecanoyl-sn-glycerol 3-phosphate => CDP-1,2-dioctadecanoylglycerol + Diphosphate | cytosol | 2.7.7.41 | g.2675.peg.598 or g.2675.peg.313 | -
Phosphatidylglycerol synthase (n-C18:0) | CDP-1,2-dioctadecanoylglycerol + Glycerol 3-phosphate => CMP + proton + Phosphatidylglycerophosphate (dioctadecanoyl, n-C18:0) | cytosol | 2.7.8.5 | g.2675.peg.2192 or g.2675.peg.131 | -
phosphatidylglycerol phosphate phosphatase (n-C18:0) | Water + Phosphatidylglycerophosphate (dioctadecanoyl, n-C18:0) => Phosphatidylglycerol (dioctadecanoyl, n-C18:0) + hydrogenphosphate | cytosol | 3.1.3.27 | g.2675.peg.1291 or g.2675.peg.1602 | -
Phosphatidylserine syntase (n-C18:0) | CDP-1,2-dioctadecanoylglycerol + L-serine => CMP + proton + phosphatidylserine (dioctadecanoyl, n-C18:0) | cytosol | 2.7.8.8 | g.2675.peg.702 | -
Phosphatidylserine decarboxylase (n-C18:0) | proton + phosphatidylserine (dioctadecanoyl, n-C18:0) => carbon dioxide + phosphatidylethanolamine (dioctadecanoyl, n-C18:0) | cytosol | 4.1.1.65 | g.2675.peg.609 | -
1-octadecanoyl-sn-glycerol 3-phosphate O-acyltransferase (n-C18:0) | 1-octadecanoyl-sn-glycerol 3-phosphate + Octadecanoyl-ACP (n-C18:0ACP) => acyl carrier protein + 1,2-dioctadecanoyl-sn-glycerol 3-phosphate | cytosol | 2.3.1.51 | g.2675.peg.812 or g.2675.peg.285 | -
Lysophospholipase L1 (2-acylglycerophosphotidate, n-C18:0) | 1-octadecanoyl-sn-glycerol 3-phosphate + Water => Glycerol 3-phosphate + proton + octadecanoate (n-C18:0) | cytosol | - | g.2675.peg.478 | -
glycerol-3-phosphate acyltransferase (C18:1) | Glycerol 3-phosphate + cis-octadec-11-enoyl-[acyl-carrier protein] (n-C18:1) => 1-octadec-11-enoyl-sn-glycerol 3-phosphate + acyl carrier protein | cytosol | 2.3.1.15 | g.2675.peg.381 or (g.2675.peg.1350 and g.2675.peg.110) | -
1-octadec-7-enoyl-sn-glycerol 3-phosphate O-acyltransferase (n-C18:1) | 1-octadec-11-enoyl-sn-glycerol 3-phosphate + cis-octadec-11-enoyl-[acyl-carrier protein] (n-C18:1) => acyl carrier protein + 1,2-dioctadec-11-enoyl-sn-glycerol 3-phosphate | cytosol | 2.3.1.51 | g.2675.peg.812 or g.2675.peg.285 | -
CDP-diacylglycerol synthetase (n-C18:1) | CTP + proton + 1,2-dioctadec-11-enoyl-sn-glycerol 3-phosphate => CDP-1,2-dioctadec-11-enoylglycerol + Diphosphate | cytosol | 2.7.7.41 | g.2675.peg.598 or g.2675.peg.313 | -
Phosphatidylglycerol synthase (n-C18:1) | CDP-1,2-dioctadec-11-enoylglycerol + Glycerol 3-phosphate => CMP + proton + Phosphatidylglycerophosphate (dioctadec-11-enoyl, n-C18:1) | cytosol | 2.7.8.5 | g.2675.peg.2192 or g.2675.peg.131 | -
phosphatidylglycerol phosphate phosphatase (n-C18:1) | Water + Phosphatidylglycerophosphate (dioctadec-11-enoyl, n-C18:1) => Phosphatidylglycerol (dioctadec-11-enoyl, n-C18:1) + hydrogenphosphate | cytosol | 3.1.3.27 | g.2675.peg.1291 or g.2675.peg.1602 | -
Phosphatidylserine syntase (n-C18:1) | CDP-1,2-dioctadec-11-enoylglycerol + L-serine => CMP + proton + phosphatidylserine (dioctadec-11-enoyl, n-C18:1) | cytosol | 2.7.8.8 | g.2675.peg.702 | -
Phosphatidylserine decarboxylase (n-C18:1) | proton + phosphatidylserine (dioctadec-11-enoyl, n-C18:1) => carbon dioxide + phosphatidylethanolamine (dioctadec-11-enoyl, n-C18:1) | cytosol | 4.1.1.65 | g.2675.peg.609 | -
Lysophospholipase L1 (2-acylglycerophosphotidate, n-C18:1) | 1-octadec-11-enoyl-sn-glycerol 3-phosphate + Water => Glycerol 3-phosphate + proton + octadecenoate (n-C18:1) | cytosol | - | g.2675.peg.478 | -
anteisopentadecanoyl-glycerol-3-phosphate O-acyltransferase | fa4coa,Anteiso-C15:0 CoA Anteisopentadecanoyl-CoA + Glycerol 3-phosphate + proton => 1-anteisopentadecanoyl-sn-glycerol 3-phosphate (12-methyl-tetradecanoyl, anteiso-C15) + Coenzyme A | cytosol | - | g.2675.peg.381 or (g.2675.peg.1350 and g.2675.peg.110) | -
anteisopentadecanoyl-1-acylglycerol-3-phosphate O-acyltransferase | 1-anteisopentadecanoyl-sn-glycerol 3-phosphate (12-methyl-tetradecanoyl, anteiso-C15) + fa4coa,Anteiso-C15:0 CoA Anteisopentadecanoyl-CoA => Coenzyme A + proton + 1,2-dianteisopentadecanoyl-sn-glycerol 3-phosphate (12-methyl-tetradecanoyl, anteiso-C15) | cytosol | - | g.2675.peg.812 or g.2675.peg.285 | -
anteisopentadecanoyl-phosphatidate cytidylyltransferase | CTP + proton + 1,2-dianteisopentadecanoyl-sn-glycerol 3-phosphate (12-methyl-tetradecanoyl, anteiso-C15) => CDP-1,2-dianteisopentadecanoylglycerol (12-methyl-tetradecanoyl, anteiso-C15) + Diphosphate | cytosol | - | g.2675.peg.598 or g.2675.peg.313 | -
anteisopentadecanoyl-CDPdiacylglycerolsn-glycerol-3-phosphate 3-phosphatidyltransferase | CDP-1,2-dianteisopentadecanoylglycerol (12-methyl-tetradecanoyl, anteiso-C15) + Glycerol 3-phosphate => CMP + proton + Phosphatidylglycerophosphate (12-methyl-tetradecanoyl, anteiso-C15) | cytosol | - | g.2675.peg.2192 or g.2675.peg.131 | -
anteisopentadecanoyl-Phosphatidylglycerophosphate phosphohydrolase | Water + Phosphatidylglycerophosphate (12-methyl-tetradecanoyl, anteiso-C15) => Phosphatidylglycerol (12-methyl-tetradecanoyl, anteiso-C15) + hydrogenphosphate | cytosol | - | g.2675.peg.1291 or g.2675.peg.1602 | -
anteisopentadecanoyl-CDPdiacylglycerol-serine O-phosphatidyltransferase | CDP-1,2-dianteisopentadecanoylglycerol (12-methyl-tetradecanoyl, anteiso-C15) + L-serine => CMP + proton + Phosphatidylserine (12-methyl-tetradecanoyl, anteiso-C15) | cytosol | - | g.2675.peg.702 | -
anteisopentadecanoyl-phosphatidylserine decarboxylase | proton + Phosphatidylserine (12-methyl-tetradecanoyl, anteiso-C15) => carbon dioxide + Phosphatidylethanolamine (12-methyl-tetradecanoyl, anteiso-C15) | cytosol | - | g.2675.peg.609 | -
anteisoheptadecanoyl-glycerol-3-phosphate O-acyltransferase | fa12coa,Anteiso-C17:0 CoA Anteisoheptadecanoyl-CoA + Glycerol 3-phosphate => 1-anteisoheptadecanoyl-sn-glycerol 3-phosphate (14-methyl-hexadecanoyl, anteiso-C17) + Coenzyme A | cytosol | - | g.2675.peg.381 or (g.2675.peg.110 and g.2675.peg.1350) | -
anteisoheptadecanoyl-1-acylglycerol-3-phosphate O-acyltransferase | 1-anteisoheptadecanoyl-sn-glycerol 3-phosphate (14-methyl-hexadecanoyl, anteiso-C17) + fa12coa,Anteiso-C17:0 CoA Anteisoheptadecanoyl-CoA => Coenzyme A + 1,2-dianteisoheptadecanoyl-sn-glycerol 3-phosphate (14-methyl-hexadecanoyl, anteiso-C17) | cytosol | - | g.2675.peg.812 or g.2675.peg.285 | -
anteisoheptadecanoyl-phosphatidate cytidylyltransferase | CTP + proton + 1,2-dianteisoheptadecanoyl-sn-glycerol 3-phosphate (14-methyl-hexadecanoyl, anteiso-C17) => CDP-1,2-dianteisoheptadecanoylglycerol (14-methyl-hexadecanoyl, anteiso-C17) + Diphosphate | cytosol | - | g.2675.peg.598 or g.2675.peg.313 | -
anteisoheptadecanoyl-CDPdiacylglycerolsn-glycerol-3-phosphate 3-phosphatidyltransferase | CDP-1,2-dianteisoheptadecanoylglycerol (14-methyl-hexadecanoyl, anteiso-C17) + Glycerol 3-phosphate => CMP + proton + Phosphatidylglycerophosphate (14-methyl-hexadecanoyl, anteiso-C17) | cytosol | - | g.2675.peg.131 or g.2675.peg.2192 | -
anteisoheptadecanoyl-Phosphatidylglycerophosphate phosphohydrolase | Water + Phosphatidylglycerophosphate (14-methyl-hexadecanoyl, anteiso-C17) => Phosphatidylglycerol (14-methyl-hexadecanoyl, anteiso-C17) + hydrogenphosphate | cytosol | - | g.2675.peg.1291 or g.2675.peg.1602 | -